Folate transport and metabolism - Streptococcus pneumoniae Taiwan19F-14 (serotype 19F)
KEGG pathway snt04981
Organism: Streptococcus pneumoniae Taiwan19F-14 (serotype 19F) (Prokaryotes > Bacteria > Bacilli > Streptococcus)
Projected from a reference pathway through KEGG orthologs, so not all of it need apply to this organism.
Class: Organismal Systems > Digestive system

Genes
- SPT_2104: 5-formyltetrahydrofolate cyclo-ligase [K01934; EC 6.3.3.2]
- folA (SPT_1511): dihydrofolate reductase [K00287; EC 1.5.1.3]
- glyA (SPT_1076): serine hydroxymethyltransferase [K00600; EC 2.1.2.1]
- thyA (SPT_0693): thymidylate synthase [K00560; EC 2.1.1.45]
